Model Exported from COBRA Toolbox (emilpaulitz/PCM): MetaCyc:L-citrulline degradation
Organism: an organism or community that the file does not name
8 reactions and 4 genes.

- Adenosine 5-triphosphate + Carbamate + 3.20594 prot_G00131 → Adenosine 5-diphosphate + H+, proton + Carbamoyl phosphate in the chloroplast. ATP:carbamate phosphotransferase (EC 6.3.5.5), encoded by ATAre_6_1G36500. Rhea 30755, 30756; KEGG R01395; MetaNetX MNXR106966.
- Adenosine 5-diphosphate + H+, proton + Carbamoyl phosphate + 3.20594 prot_G00131 → Adenosine 5-triphosphate + Carbamate in the chloroplast. ATP:carbamate phosphotransferase (reversible) (EC 6.3.5.5), encoded by ATAre_6_1G36500. Rhea 30755, 30756; KEGG R01395; MetaNetX MNXR106966.
- Adenosine 5-triphosphate + Carbamate + 1.16155 prot_G00727 → Adenosine 5-diphosphate + H+, proton + Carbamoyl phosphate in the chloroplast. ATP:carbamate phosphotransferase (EC 6.3.5.5), encoded by ATAre_6_3G27200. Rhea 30755, 30756; KEGG R01395; MetaNetX MNXR106966.
- Adenosine 5-diphosphate + H+, proton + Carbamoyl phosphate + 1.16155 prot_G00727 → Adenosine 5-triphosphate + Carbamate in the chloroplast. ATP:carbamate phosphotransferase (reversible) (EC 6.3.5.5), encoded by ATAre_6_3G27200. Rhea 30755, 30756; KEGG R01395; MetaNetX MNXR106966.
- Adenosine 5-triphosphate + Carbamate + 1.25706 prot_G00906 → Adenosine 5-diphosphate + H+, proton + Carbamoyl phosphate in the chloroplast. ATP:carbamate phosphotransferase (EC 6.3.5.5), encoded by ATAre_6_3G36580. Rhea 30755, 30756; KEGG R01395; MetaNetX MNXR106966.
- Adenosine 5-diphosphate + H+, proton + Carbamoyl phosphate + 1.25706 prot_G00906 → Adenosine 5-triphosphate + Carbamate in the chloroplast. ATP:carbamate phosphotransferase (reversible) (EC 6.3.5.5), encoded by ATAre_6_3G36580. Rhea 30755, 30756; KEGG R01395; MetaNetX MNXR106966.
- L-Ornithine + Carbamoyl phosphate + 0.0126741 prot_G00069 → Orthophosphate + L-Citrulline in the chloroplast. Carbamoyl-phosphate:L-ornithine carbamoyltransferase (EC 2.1.3.3), encoded by ATAre_6_1G66940. Rhea 19513, 19514; KEGG R01398; MetaNetX MNXR102137.
- Orthophosphate + L-Citrulline + 0.105617 prot_G00069 → L-Ornithine + Carbamoyl phosphate in the chloroplast. Carbamoyl-phosphate:L-ornithine carbamoyltransferase (reversible) (EC 2.1.3.3), encoded by ATAre_6_1G66940. Rhea 19513, 19514; KEGG R01398; MetaNetX MNXR102137.